Zymoseptoria_tritici_st99ch_3d1_gca_900184105.ST99CH_3D1-O--79.24207427904297 (icakin/zt-temperature-prothioconazole): One carbon pool by folate
Organism: Zymoseptoria tritici
9 reactions and 6 genes.
The model file names no subsystems; reactions are grouped by the subsystem or pathway that their identifiers have in BiGG, VMH, KEGG or MetaCyc, so a group may be only a fragment of its pathway.

- 5-methyltetrahydrofolate(2-) + NAD(1-) ⇌ H+ + (6R)-5,10-methylenetetrahydrofolate(2-) + NADH(2-) in the cytosol. 5-methyltetrahydrofolate:NAD+ oxidoreductase (1.5.1.20), encoded by SMR60166 or SMR54750. KEGG R07168.
- (6R)-5,10-methylenetetrahydrofolate(2-) + NAD(1-) ⇌ (6R)-5,10-methenyltetrahydrofolate + NADH(2-) in the cytosol. 5.10-methylenetetrahydrofolate:NAD+ oxidoreductase (1.5.1.15), encoded by SMR44979. KEGG R01218.
- H2O + (6R)-5,10-methenyltetrahydrofolate → (6S)-5-formyltetrahydrofolate + H+ in the cytosol. S-Aminomethyldihydrolipoylprotein:(6S)-tetrahydrofolate aminomethyltransferase (ammonia-forming) (2.1.2.10), encoded by SMR45140. KEGG R02300.
- (6S)-5-formyltetrahydrofolate + L-glutamate ⇌ (6S)-5,6,7,8-tetrahydrofolate + N-formyl-L-glutamate + H+ in the cytosol. 5-Formyltetrahydrofolate:L-glutamate N-formiminotransferase (2.1.2.5), no gene assigned. KEGG R03189.
- NAD(1-) + (6S)-5,6,7,8-tetrahydrofolate ⇌ dihydrofolate(2-) + H+ + NADH(2-) in the cytosol. 5.6.7.8-tetrahydrofolate:NAD+ oxidoreductase (1.5.1.3), encoded by SMR64445. KEGG R00936.
- dihydrofolate(2-) + H+ + NADPH(4-) → NADP(3-) + (6S)-5,6,7,8-tetrahydrofolate in the cytosol. 5.6.7.8-tetrahydrofolate:NADP+ oxidoreductase (1.5.1.3), encoded by SMR64445. KEGG R00939.
- 10-formyltetrahydrofolate(2-) + H+ ⇌ H2O + (6R)-5,10-methenyltetrahydrofolate in the cytosol. 5.10-Methenyltetrahydrofolate 5-hydrolase (decyclizing) (3.5.4.9), encoded by SMR43666. KEGG R01655.
- dihydrofolate(2-) + NAD(1-) ⇌ folate(2-) + H+ + NADH(2-) in the mitochondrion. dihydrofolate:NAD+ oxidoreductase (1.5.1.3), encoded by SMR64445. KEGG R02235.
- 10-formyltetrahydrofolate(2-) + H+ ⇌ H2O + (6R)-5,10-methenyltetrahydrofolate in the mitochondrion. 5.10-Methenyltetrahydrofolate 5-hydrolase (decyclizing) (3.5.4.9), encoded by SMR43666. KEGG R01655.

Genes: SMR44979, SMR60166, SMR54750, SMR64445, SMR45140, SMR43666